One subsystem of SRR9220382.asm1 (Gibbons-Lab/2021_microbiome_course_data), a genome-scale metabolic model of an organism or community that the file does not name: 4 reactions and 3 genes.
The model file names no subsystems; reactions are grouped by the subsystem or pathway that their identifiers have in BiGG, VMH, KEGG or MetaCyc, so a group may be only a fragment of its pathway.

reaction | equation | compartment | EC | gene rule | PMID
Dehydroglycine Hydratase | Dehydroglycine + H2O + H+ -> Glyoxylate + Ammonium | cytosol | - | none (spontaneous) | -
Glyoxalate carboligase | 2 Glyoxylate + H+ -> 2-Hydroxy-3-oxopropanoate + CO2 | cytosol | 4.1.1.47 | k141_6_52 | -
Glycolate dehydrogenase (NADP) | Glyoxylate + H+ + NADPH -> Glycolate + NADP+ | cytosol | 1.1.1.79 | k141_9_170 | -
Glycerate kinase | ATP + (R)-Glycerate -> 3-Phospho-D-glycerate + ADP + H+ | cytosol | 2.7.1.31 | k141_8_185 | -

Genes: k141_6_52, k141_8_185, k141_9_170

Subsystem: Glyoxylate Metabolism